One subsystem of AGORA2 Escherichia coli MP021561 2, a genome-scale metabolic model of Escherichia coli MP021561 2, version 2.01: 204 reactions and 71 genes (part 2 of 2).

- Glycerol 3-phosphate + H+ + fa1coa,Iso-C14:0 CoA Isotetradecanoyl-CoA => 1-isotetradecanoyl-sn-glycerol 3-phosphate (12-methyl-tridecanoyl, iso-C14) + CoA in the cytosol. isotetradecanoyl-glycerol-3-phosphate O-acyltransferase (EC 2.3.1.15), encoded by (ECMP0215612_RS00180 or WP_001272796.1) or (ECMP0215612_RS08310 and ECMP0215612_RS19065).
- 1-isotetradecanoyl-sn-glycerol 3-phosphate (12-methyl-tridecanoyl, iso-C14) + fa1coa,Iso-C14:0 CoA Isotetradecanoyl-CoA => CoA + H+ + 1,2-diisotetradecanoyl-sn-glycerol 3-phosphate (12-methyl-tridecanoyl, iso-C14) in the cytosol. isotetradecanoyl-1-acylglycerol-3-phosphate O-acyltransferase (EC 2.3.1.51), encoded by WP_000965722.1 or ECMP0215612_RS18845.
- CTP + H+ + 1,2-diisotetradecanoyl-sn-glycerol 3-phosphate (12-methyl-tridecanoyl, iso-C14) => CDP-1,2-diisotetradecanoylglycerol (12-methyl-tridecanoyl, iso-C14) + Diphosphate in the cytosol. isotetradecanoyl-phosphatidate cytidylyltransferase (EC 2.7.7.41), encoded by ECMP0215612_RS02835 or ECMP0215612_RS09715 or WP_000922446.1.
- CDP-1,2-diisotetradecanoylglycerol (12-methyl-tridecanoyl, iso-C14) + Glycerol 3-phosphate => CMP + H+ + Phosphatidylglycerophosphate (12-methyltridecanoyl, iso-C14) in the cytosol. isotetradecanoyl-CDPdiacylglycerolsn-glycerol-3-phosphate 3-phosphatidyltransferase (EC 2.7.8.5), encoded by WP_001160187.1 or ECMP0215612_RS09710 or ECMP0215612_RS12440.
- H2O + Phosphatidylglycerophosphate (12-methyltridecanoyl, iso-C14) => Phosphatidylglycerol (12-methyltridecanoyl, iso-C14) + phosphate in the cytosol. isotetradecanoyl-Phosphatidylglycerophosphate phosphohydrolase (EC 3.1.3.27), encoded by (ECMP0215612_RS04495 or WP_000154040.1) or (ECMP0215612_RS09215 or WP_001256538.1).
- CDP-1,2-diisotetradecanoylglycerol (12-methyl-tridecanoyl, iso-C14) + L-serine => CMP + H+ + Phosphatidylserine (12-methyl-tridecanoyl, iso-C14) in the cytosol. isotetradecanoyl-CDPdiacylglycerol-serine O-phosphatidyltransferase (EC 2.7.8.8), encoded by ECMP0215612_RS16170.
- H+ + Phosphatidylserine (12-methyl-tridecanoyl, iso-C14) => CO2 + Phosphatidylethanolamine (12-methyl-tridecanoyl, iso-C14) in the cytosol. isotetradecanoyl-phosphatidylserine decarboxylase (EC 4.1.1.65), encoded by ECMP0215612_RS00810.
- Glycerol 3-phosphate + H+ + fa3coa,Iso-C15:0 CoA Isopentadecanoyl-CoA => 1-isopentadecanoyl-sn-glycerol 3-phosphate (13-methyl-tetradecanoyl, iso-C15) + CoA in the cytosol. isopentadecanoyl-glycerol-3-phosphate O-acyltransferase (EC 2.3.1.15), encoded by (WP_001272796.1 or ECMP0215612_RS00180) or (ECMP0215612_RS19065 and ECMP0215612_RS08310).
- 1-isopentadecanoyl-sn-glycerol 3-phosphate (13-methyl-tetradecanoyl, iso-C15) + fa3coa,Iso-C15:0 CoA Isopentadecanoyl-CoA => CoA + H+ + 1,2-diisopentadecanoyl-sn-glycerol 3-phosphate (13-methyl-tetradecanoyl, iso-C15) in the cytosol. isopentadecanoyl-1-acylglycerol-3-phosphate O-acyltransferase (EC 2.3.1.51), encoded by WP_000965722.1 or ECMP0215612_RS18845.
- CTP + H+ + 1,2-diisopentadecanoyl-sn-glycerol 3-phosphate (13-methyl-tetradecanoyl, iso-C15) => CDP-1,2-diisopentadecanoylglycerol (13-methyl-tetradecanoyl, iso-C15) + Diphosphate in the cytosol. isopentadecanoyl-phosphatidate cytidylyltransferase (EC 2.7.7.41), encoded by ECMP0215612_RS09715 or WP_000922446.1 or ECMP0215612_RS02835.
- CDP-1,2-diisopentadecanoylglycerol (13-methyl-tetradecanoyl, iso-C15) + Glycerol 3-phosphate => CMP + H+ + Phosphatidylglycerophosphate (13-methyltetradecanoyl, iso-C15) in the cytosol. isopentadecanoyl-CDPdiacylglycerolsn-glycerol-3-phosphate 3-phosphatidyltransferase (EC 2.7.8.5), encoded by ECMP0215612_RS12440 or ECMP0215612_RS09710 or WP_001160187.1.
- H2O + Phosphatidylglycerophosphate (13-methyltetradecanoyl, iso-C15) => Phosphatidylglycerol (13-methyltetradecanoyl, iso-C15) + phosphate in the cytosol. isopentadecanoyl-Phosphatidylglycerophosphate phosphohydrolase (EC 3.1.3.27), encoded by (ECMP0215612_RS04495 or WP_000154040.1) or (WP_001256538.1 or ECMP0215612_RS09215).
- CDP-1,2-diisopentadecanoylglycerol (13-methyl-tetradecanoyl, iso-C15) + L-serine => CMP + H+ + Phosphatidylserine (13-methyl-tetradecanoyl, iso-C15) in the cytosol. isopentadecanoyl-CDPdiacylglycerol-serine O-phosphatidyltransferase (EC 2.7.8.8), encoded by ECMP0215612_RS16170.
- H+ + Phosphatidylserine (13-methyl-tetradecanoyl, iso-C15) => CO2 + Phosphatidylethanolamine (13-methyl-tetradecanoyl, iso-C15) in the cytosol. isopentadecanoyl-phosphatidylserine decarboxylase (EC 4.1.1.65), encoded by ECMP0215612_RS00810.
- Glycerol 3-phosphate + H+ + fa6coa,Iso-C16:0 CoA Isohexadecanoyl-CoA => 1-isohexadecanoyl-sn-glycerol 3-phosphate (14-methyl-pentadecanoyl, iso-C16) + CoA in the cytosol. isohexadecanoyl-glycerol-3-phosphate O-acyltransferase (EC 2.3.1.15), encoded by (WP_001272796.1 or ECMP0215612_RS00180) or (ECMP0215612_RS08310 and ECMP0215612_RS19065).
- 1-isohexadecanoyl-sn-glycerol 3-phosphate (14-methyl-pentadecanoyl, iso-C16) + fa6coa,Iso-C16:0 CoA Isohexadecanoyl-CoA => CoA + H+ + 1,2-diisohexadecanoyl-sn-glycerol 3-phosphate (14-methyl-pentadecanoyl, iso-C16) in the cytosol. isohexadecanoyl-1-acylglycerol-3-phosphate O-acyltransferase (EC 2.3.1.51), encoded by ECMP0215612_RS18845 or WP_000965722.1.
- CTP + H+ + 1,2-diisohexadecanoyl-sn-glycerol 3-phosphate (14-methyl-pentadecanoyl, iso-C16) => CDP-1,2-diisohexadecanoylglycerol (14-methyl-pentadecanoyl, iso-C16) + Diphosphate in the cytosol. isohexadecanoyl-phosphatidate cytidylyltransferase (EC 2.7.7.41), encoded by WP_000922446.1 or ECMP0215612_RS09715 or ECMP0215612_RS02835.
- CDP-1,2-diisohexadecanoylglycerol (14-methyl-pentadecanoyl, iso-C16) + Glycerol 3-phosphate => CMP + H+ + Phosphatidylglycerophosphate (14-methylpentadecanoyl, iso-C16) in the cytosol. isohexadecanoyl-CDPdiacylglycerolsn-glycerol-3-phosphate 3-phosphatidyltransferase (EC 2.7.8.5), encoded by WP_001160187.1 or ECMP0215612_RS12440 or ECMP0215612_RS09710.
- H2O + Phosphatidylglycerophosphate (14-methylpentadecanoyl, iso-C16) => Phosphatidylglycerol (14-methylpentadecanoyl, iso-C16) + phosphate in the cytosol. isohexadecanoyl-Phosphatidylglycerophosphate phosphohydrolase (EC 3.1.3.27), encoded by (ECMP0215612_RS04495 or WP_000154040.1) or (WP_001256538.1 or ECMP0215612_RS09215).
- CDP-1,2-diisohexadecanoylglycerol (14-methyl-pentadecanoyl, iso-C16) + L-serine => CMP + H+ + Phosphatidylserine (14-methyl-pentadecanoyl, iso-C16) in the cytosol. isohexadecanoyl-CDPdiacylglycerol-serine O-phosphatidyltransferase (EC 2.7.8.8), encoded by ECMP0215612_RS16170.
- H+ + Phosphatidylserine (14-methyl-pentadecanoyl, iso-C16) => CO2 + Phosphatidylethanolamine (14-methyl-pentadecanoyl, iso-C16) in the cytosol. isohexadecanoyl-phosphatidylserine decarboxylase (EC 4.1.1.65), encoded by ECMP0215612_RS00810.
- Glycerol 3-phosphate + fa11coa, Iso-C17:0 CoA Isoheptadecanoyl-CoA => 1-isoheptadecanoyl-sn-glycerol 3-phosphate (15-methyl-hexadecanoyl, iso-C17) + CoA in the cytosol. isoheptadecanoyl-glycerol-3-phosphate O-acyltransferase (EC 2.3.1.15), encoded by (ECMP0215612_RS00180 or WP_001272796.1) or (ECMP0215612_RS19065 and ECMP0215612_RS08310).
- 1-isoheptadecanoyl-sn-glycerol 3-phosphate (15-methyl-hexadecanoyl, iso-C17) + fa11coa, Iso-C17:0 CoA Isoheptadecanoyl-CoA => CoA + 1,2-diisoheptadecanoyl-sn-glycerol 3-phosphate (15-methyl-hexadecanoyl, iso-C17) in the cytosol. isoheptadecanoyl-1-acylglycerol-3-phosphate O-acyltransferase (EC 2.3.1.51), encoded by ECMP0215612_RS18845 or WP_000965722.1.
- CTP + H+ + 1,2-diisoheptadecanoyl-sn-glycerol 3-phosphate (15-methyl-hexadecanoyl, iso-C17) => CDP-1,2-diisoheptadecanoylglycerol (15-methyl-hexadecanoyl, iso-C17) + Diphosphate in the cytosol. isoheptadecanoyl-phosphatidate cytidylyltransferase (EC 2.7.7.41), encoded by WP_000922446.1 or ECMP0215612_RS09715 or ECMP0215612_RS02835.
- CDP-1,2-diisoheptadecanoylglycerol (15-methyl-hexadecanoyl, iso-C17) + Glycerol 3-phosphate => CMP + H+ + Phosphatidylglycerophosphate (15-methyl-hexadecanoyl, iso-C17) in the cytosol. isoheptadecanoyl-CDPdiacylglycerolsn-glycerol-3-phosphate 3-phosphatidyltransferase (EC 2.7.8.5), encoded by ECMP0215612_RS12440 or ECMP0215612_RS09710 or WP_001160187.1.
- H2O + Phosphatidylglycerophosphate (15-methyl-hexadecanoyl, iso-C17) => Phosphatidylglycerol (15-methyl-hexadecanoyl, iso-C17) + phosphate in the cytosol. isoheptadecanoyl-Phosphatidylglycerophosphate phosphohydrolase (EC 3.1.3.27), encoded by (ECMP0215612_RS04495 or WP_000154040.1) or (WP_001256538.1 or ECMP0215612_RS09215).
- CDP-1,2-diisoheptadecanoylglycerol (15-methyl-hexadecanoyl, iso-C17) + L-serine => CMP + H+ + Phosphatidylserine (15-methyl-hexadecanoyl, iso-C17) in the cytosol. isoheptadecanoyl-CDPdiacylglycerol-serine O-phosphatidyltransferase (EC 2.7.8.8), encoded by ECMP0215612_RS16170.
- H+ + Phosphatidylserine (15-methyl-hexadecanoyl, iso-C17) => CO2 + Phosphatidylethanolamine (15-methyl-hexadecanoyl, iso-C17) in the cytosol. isoheptadecanoyl-phosphatidylserine decarboxylase (EC 4.1.1.65), encoded by ECMP0215612_RS00810.
- CTP + Glycerol 3-phosphate + H+ => CDPglycerol + Diphosphate in the cytosol. glycerol-3-phosphate cytidylyltransferase (EC 2.7.7.39), encoded by WP_000859525.1 or ECMP0215612_RS03325.
- Glycerol 3-phosphate + NAD+ <=> Dihydroxyacetone phosphate + H+ + NADH in the cytosol. Glycerol-3-Phosphate Dehydrogenase (NAD) (EC 1.1.1.94), encoded by ECMP0215612_RS21975 or ECMP0215612_RS21975.
- Dihydroxyacetone phosphate + H2O => glycerone + phosphate in the cytosol. Alkaline Phosphatase (EC 3.1.3.1), encoded by ECMP0215612_RS04315 or WP_001351635.1.
- Acyl coenzyme A + Dihydroxyacetone phosphate <=> 1-acylglycerone 3-phosphate(2-) + CoA + H+ in the cytosol. Acyl-CoA:glycerone-phosphate O-acyltransferase, encoded by ECMP0215612_RS00020 or WP_001122777.1.
- Glycerol 3-phosphate + NADP+ => Dihydroxyacetone phosphate + H+ + NADPH in the cytosol. glycerol-3-phosphate dehydrogenase (NADP) (EC 1.1.1.94), encoded by ECMP0215612_RS21975 or ECMP0215612_RS21975.
- Glycerol 3-phosphate + Ubiquinone-8 => Dihydroxyacetone phosphate + Ubiquinol-8 in the cytosol. glycerol-3-phosphate dehydrogenase (ubiquinone-8) (EC 1.1.99.5), encoded by WP_001753138.1.
- Glycerol 3-phosphate + Menaquinone 8 => Dihydroxyacetone phosphate + Menaquinol 8 in the cytosol. glycerol-3-phosphate dehydrogenase (menaquinone-8) (EC 1.1.99.5), encoded by ECMP0215612_RS20945 or ((WP_001752840.1 or ECMP0215612_RS14520) and (WP_001752839.1 or ECMP0215612_RS14515)).
- 2-Demethylmenaquinone 8 + Glycerol 3-phosphate => 2-Demethylmenaquinol 8 + Dihydroxyacetone phosphate in the cytosol. glycerol-3-phosphate dehydrogenase (demethylmenaquinone-8) (EC 1.1.99.5), encoded by ECMP0215612_RS20945 or ((WP_001752840.1 or ECMP0215612_RS14520) and (WP_001752839.1 or ECMP0215612_RS14515)).
- FAD + Glycerol 3-phosphate => Dihydroxyacetone phosphate + FADH2 in the cytosol. glycerol 3 phosphate dehydrogenase FAD irreversible, encoded by (WP_001752840.1 or ECMP0215612_RS14520) or ECMP0215612_RS20945 or (ECMP0215612_RS14515 or WP_001752839.1) or WP_001753138.1.
- CDP-1,2-ditetradecanoylglycerol + L-serine => CMP + H+ + phosphatidylserine (ditetradecanoyl, n-C14:0) in the cytosol. Phosphatidylserine syntase (n-C14:0) (EC 2.7.8.8), encoded by ECMP0215612_RS16170.
- H+ + phosphatidylserine (ditetradecanoyl, n-C14:0) => CO2 + phosphatidylethanolamine (ditetradecanoyl, n-C14:0) in the cytosol. Phosphatidylserine decarboxylase (n-C14:0) (EC 4.1.1.65), encoded by ECMP0215612_RS00810.
- N-Acyl-L-amino acid + H2O <=> R total + H+ + L-2-Amino acid in the cytosol. N-Acyl-L-amino-acid amidohydrolase, encoded by WP_001277801.1.
- ATP + CoA + Pimelate => AMP + Pimeloyl-CoA + Diphosphate in the cytosol. 6-carboxyhexanoate-CoA ligase (EC 6.2.1.14), no gene assigned.
- 1,2-Diacyl-sn-glycerol (didodecanoyl, n-C12:0) + ATP => ADP + H+ + 1,2-didodecanoyl-sn-glycerol 3-phosphate in the cytosol. diacylglycerol kinase (n-C12:0) (EC 2.7.1.107), encoded by ECMP0215612_RS00185 or WP_000002907.1.
- 1,2-Diacyl-sn-glycerol (ditetradecanoyl, n-C14:0) + ATP => ADP + H+ + 1,2-ditetradecanoyl-sn-glycerol 3-phosphate in the cytosol. diacylglycerol kinase (n-C14:0) (EC 2.7.1.107), encoded by WP_000002907.1 or ECMP0215612_RS00185.
- 1,2-Diacyl-sn-glycerol (ditetradec-7-enoyl, n-C14:1) + ATP => ADP + H+ + 1,2-ditetradec-7-enoyl-sn-glycerol 3-phosphate in the cytosol. diacylglycerol kinase (n-C14:1) (EC 2.7.1.107), encoded by ECMP0215612_RS00185 or WP_000002907.1.
- 1,2-Diacyl-sn-glycerol (dihexadecanoyl, n-C16:0) + ATP => ADP + H+ + 1,2-dihexadecanoyl-sn-glycerol 3-phosphate in the cytosol. diacylglycerol kinase (n-C16:0) (EC 2.7.1.107), encoded by ECMP0215612_RS00185 or WP_000002907.1.
- 1,2-Diacyl-sn-glycerol (dihexadec-9-enoyl, n-C16:1) + ATP => ADP + H+ + 1,2-dihexadec-9-enoyl-sn-glycerol 3-phosphate in the cytosol. diacylglycerol kinase (n-C16:1) (EC 2.7.1.107), encoded by WP_000002907.1 or ECMP0215612_RS00185.
- 1,2-Diacyl-sn-glycerol (dioctadecanoyl, n-C18:0) + ATP => ADP + H+ + 1,2-dioctadecanoyl-sn-glycerol 3-phosphate in the cytosol. diacylglycerol kinase (n-C18:0) (EC 2.7.1.107), encoded by WP_000002907.1 or ECMP0215612_RS00185.
- 1,2-Diacyl-sn-glycerol (dioctadec-11-enoyl, n-C18:1) + ATP => ADP + H+ + 1,2-dioctadec-11-enoyl-sn-glycerol 3-phosphate in the cytosol. diacylglycerol kinase (n-C18:1) (EC 2.7.1.107), encoded by ECMP0215612_RS00185 or WP_000002907.1.
- (2-Aminoethyl)phosphonate + CTP + H+ => CMP-2-aminoethylphosphonate + Diphosphate in the cytosol. Ethanolamine-Phosphate Cytidylyltransferase (EC 2.7.7.14), encoded by ECMP0215612_RS05505.
- sn-Glycero-3-phosphocholine + H2O => Choline + Glycerol 3-phosphate + H+ in the cytosol. Glycerophosphodiester Phosphodiesterase (Glycerophosphocholine) (EC 3.1.4.2, 3.1.4.46), encoded by (WP_000779105.1 or ECMP0215612_RS21045 or WP_000073599.1) or ECMP0215612_RS14505.
- Choline + NADP+ <=> betaine aldehyde + H+ + NADPH in the cytosol. Choline dehydrogenase (NADP), encoded by ECMP0215612_RS04045 or ECMP0215612_RS21855 or ECMP0215612_RS10135 or ECMP0215612_RS01340 or ECMP0215612_RS09005 or WP_001058802.1.
- cholesterol + Phosphatidylcholine => lysophosphatidylcholine + cholesterol ester in the cytosol. Phosphatidylcholine:Sterol O-Acyltransferase (EC 2.3.1.43), encoded by ECMP0215612_RS06485 or WP_000524972.1 or WP_001752328.1.
- 2-Acyl-Sn-Glycero-3-Phosphocholine <=> lysophosphatidylcholine in the cytosol. Lysolecithin 2,3-acylmutase, encoded by WP_000071134.1 or ECMP0215612_RS19650.
- 1,2-Dianteisoheptadecanoyl-sn-glycerol + ATP => ADP + H+ + 1,2-dianteisoheptadecanoyl-sn-glycerol 3-phosphate (14-methyl-hexadecanoyl, anteiso-C17) in the cytosol. anteisoheptadecanoyl-Diacylglycerol kinase (EC 2.7.1.107), encoded by ECMP0215612_RS00185 or WP_000002907.1.
- 1,2-Dianteisopentadecanoyl-sn-glycerol + ATP => ADP + H+ + 1,2-dianteisopentadecanoyl-sn-glycerol 3-phosphate (12-methyl-tetradecanoyl, anteiso-C15) in the cytosol. anteisopentadecanoyl-Diacylglycerol kinase (EC 2.7.1.107), encoded by WP_000002907.1 or ECMP0215612_RS00185.
- 1,2-Diisoheptadecanoyl-sn-glycerol + ATP => ADP + H+ + 1,2-diisoheptadecanoyl-sn-glycerol 3-phosphate (15-methyl-hexadecanoyl, iso-C17) in the cytosol. isoheptadecanoyl-Diacylglycerol kinase (EC 2.7.1.107), encoded by WP_000002907.1 or ECMP0215612_RS00185.
- 1,2-Diisohexadecanoyl-sn-glycerol + ATP => ADP + H+ + 1,2-diisohexadecanoyl-sn-glycerol 3-phosphate (14-methyl-pentadecanoyl, iso-C16) in the cytosol. isohexadecanoyl-Diacylglycerol kinase (EC 2.7.1.107), encoded by WP_000002907.1 or ECMP0215612_RS00185.
- 1,2-Diisopentadecanoyl-sn-glycerol + ATP => ADP + H+ + 1,2-diisopentadecanoyl-sn-glycerol 3-phosphate (13-methyl-tetradecanoyl, iso-C15) in the cytosol. isopentadecanoyl-Diacylglycerol kinase (EC 2.7.1.107), encoded by WP_000002907.1 or ECMP0215612_RS00185.
- 1,2-Diisotetradecanoyl-sn-glycerol + ATP => ADP + H+ + 1,2-diisotetradecanoyl-sn-glycerol 3-phosphate (12-methyl-tridecanoyl, iso-C14) in the cytosol. isotetradecanoyl-Diacylglycerol kinase (EC 2.7.1.107), encoded by ECMP0215612_RS00185 or WP_000002907.1.
- 1-Acyl-sn-glycero-3-phosphoethanolamine (n-C12:0) + H2O => laurate + sn-Glycero-3-phosphoethanolamine + H+ in the cytosol. Lysophospholipase L1 (2-acylglycerophosphoethanolamine, n-C12:0) (EC 3.1.1.5), encoded by ECMP0215612_RS23180 or WP_000487654.1.
- sn-Glycero-3-phosphoethanolamine + H2O => Ethanolamine + Glycerol 3-phosphate + H+ in the cytosol. Glycerophosphodiester phosphodiesterase (Glycerophosphoethanolamine) (EC 3.1.4.46), encoded by (WP_000073599.1 or ECMP0215612_RS21045 or WP_000779105.1) or ECMP0215612_RS14505.
- 1-Acyl-sn-glycero-3-phosphoethanolamine (n-C14:0) + H2O => sn-Glycero-3-phosphoethanolamine + H+ + tetradecanoate (n-C14:0) in the cytosol. Lysophospholipase L1 (2-acylglycerophosphoethanolamine, n-C14:0) (EC 3.1.1.5), encoded by WP_000487654.1 or ECMP0215612_RS23180.
- 1-Acyl-sn-glycero-3-phosphoethanolamine (n-C14:1) + H2O => sn-Glycero-3-phosphoethanolamine + H+ + tetradecenoate (n-C14:1) in the cytosol. Lysophospholipase L1 (2-acylglycerophosphoethanolamine, n-C14:1) (EC 3.1.1.5), encoded by ECMP0215612_RS23180 or WP_000487654.1.
- 1-Acyl-sn-glycero-3-phosphoethanolamine (n-C16:0) + H2O => sn-Glycero-3-phosphoethanolamine + H+ + Hexadecanoate (n-C16:0) in the cytosol. Lysophospholipase L1 (2-acylglycerophosphoethanolamine, n-C16:0) (EC 3.1.1.5), encoded by WP_000487654.1 or ECMP0215612_RS23180.
- 1-Acyl-sn-glycero-3-phosphoethanolamine (n-C16:1) + H2O => sn-Glycero-3-phosphoethanolamine + H+ + Hexadecenoate (n-C16:1) in the cytosol. Lysophospholipase L1 (2-acylglycerophosphoethanolamine, n-C16:1) (EC 3.1.1.5), encoded by WP_000487654.1 or ECMP0215612_RS23180.
- 1-Acyl-sn-glycero-3-phosphoethanolamine (n-C18:0) + H2O => sn-Glycero-3-phosphoethanolamine + H+ + octadecanoate (n-C18:0) in the cytosol. Lysophospholipase L1 (2-acylglycerophosphoethanolamine, n-C18:0) (EC 3.1.1.5), encoded by ECMP0215612_RS23180 or WP_000487654.1.
- 1-Acyl-sn-glycero-3-phosphoethanolamine (n-C18:1) + H2O => sn-Glycero-3-phosphoethanolamine + H+ + octadecenoate (n-C18:1) in the cytosol. Lysophospholipase L1 (2-acylglycerophosphoethanolamine, n-C18:1) (EC 3.1.1.5), encoded by WP_000487654.1 or ECMP0215612_RS23180.
- 1-Acyl-sn-glycero-3-phosphoglycerol (n-C12:0) + H2O => laurate + Glycerophosphoglycerol + H+ in the cytosol. Lysophospholipase L1 (2-acylglycerophosphoglycerol, n-C12:0) (EC 3.1.1.5), encoded by WP_000487654.1 or ECMP0215612_RS23180.
- Glycerophosphoglycerol + H2O => Glycerol 3-phosphate + Glycerol + H+ in the cytosol. Glycerophosphodiester phosphodiesterase (Glycerophosphoglycerol) (EC 3.1.4.46), encoded by (ECMP0215612_RS21045 or WP_000073599.1 or WP_000779105.1) or ECMP0215612_RS14505.
- 1-Acyl-sn-glycero-3-phosphoglycerol (n-C14:0) + H2O => Glycerophosphoglycerol + H+ + tetradecanoate (n-C14:0) in the cytosol. Lysophospholipase L1 (2-acylglycerophosphoglycerol, n-C14:0) (EC 3.1.1.5), encoded by ECMP0215612_RS23180 or WP_000487654.1.
- 1-Acyl-sn-glycero-3-phosphoglycerol (n-C14:1) + H2O => Glycerophosphoglycerol + H+ + tetradecenoate (n-C14:1) in the cytosol. Lysophospholipase L1 (2-acylglycerophosphoglycerol, n-C14:1) (EC 3.1.1.5), encoded by WP_000487654.1 or ECMP0215612_RS23180.
- 1-Acyl-sn-glycero-3-phosphoglycerol (n-C16:0) + H2O => Glycerophosphoglycerol + H+ + Hexadecanoate (n-C16:0) in the cytosol. Lysophospholipase L1 (2-acylglycerophosphoglycerol, n-C16:0) (EC 3.1.1.5), encoded by WP_000487654.1 or ECMP0215612_RS23180.
- 1-Acyl-sn-glycero-3-phosphoglycerol (n-C16:1) + H2O => Glycerophosphoglycerol + H+ + Hexadecenoate (n-C16:1) in the cytosol. Lysophospholipase L1 (2-acylglycerophosphoglycerol, n-C16:1) (EC 3.1.1.5), encoded by ECMP0215612_RS23180 or WP_000487654.1.
- 1-Acyl-sn-glycero-3-phosphoglycerol (n-C18:0) + H2O => Glycerophosphoglycerol + H+ + octadecanoate (n-C18:0) in the cytosol. Lysophospholipase L1 (2-acylglycerophosphoglycerol, n-C18:0) (EC 3.1.1.5), encoded by ECMP0215612_RS23180 or WP_000487654.1.
- 1-Acyl-sn-glycero-3-phosphoglycerol (n-C18:1) + H2O => Glycerophosphoglycerol + H+ + octadecenoate (n-C18:1) in the cytosol. Lysophospholipase L1 (2-acylglycerophosphoglycerol, n-C18:1) (EC 3.1.1.5), encoded by WP_000487654.1 or ECMP0215612_RS23180.
- 2-dodecanoyl-sn-glycerol 3-phosphate + H2O => laurate + Glycerol 3-phosphate + 2 H+ in the cytosol. Lysophospholipase L2 (2-acylglycerophosphotidate, n-C12:0) (EC 3.1.1.5), encoded by ECMP0215612_RS23180 or WP_000487654.1.
- 2-tetradecanoyl-sn-glycerol 3-phosphate + H2O => Glycerol 3-phosphate + 2 H+ + tetradecanoate (n-C14:0) in the cytosol. Lysophospholipase L2 (2-acylglycerophosphotidate, n-C14:0) (EC 3.1.1.5), encoded by ECMP0215612_RS23180 or WP_000487654.1.
- 2-tetradec-7-enoyl-sn-glycerol 3-phosphate + H2O => Glycerol 3-phosphate + 2 H+ + tetradecenoate (n-C14:1) in the cytosol. Lysophospholipase L2 (2-acylglycerophosphotidate, n-C14:1) (EC 3.1.1.5), encoded by ECMP0215612_RS23180 or WP_000487654.1.
- 2-hexadecanoyl-sn-glycerol 3-phosphate + H2O => Glycerol 3-phosphate + 2 H+ + Hexadecanoate (n-C16:0) in the cytosol. Lysophospholipase L2 (2-acylglycerophosphotidate, n-C16:0) (EC 3.1.1.5), encoded by WP_000487654.1 or ECMP0215612_RS23180.
- 2-hexadec-9-enoyl-sn-glycerol 3-phosphate + H2O => Glycerol 3-phosphate + 2 H+ + Hexadecenoate (n-C16:1) in the cytosol. Lysophospholipase L2 (2-acylglycerophosphotidate, n-C16:1) (EC 3.1.1.5), encoded by WP_000487654.1 or ECMP0215612_RS23180.
- 2-octadecanoyl-sn-glycerol 3-phosphate + H2O => Glycerol 3-phosphate + 2 H+ + octadecanoate (n-C18:0) in the cytosol. Lysophospholipase L2 (2-acylglycerophosphotidate, n-C18:0) (EC 3.1.1.5), encoded by WP_000487654.1 or ECMP0215612_RS23180.
- 2-octadec-11-enoyl-sn-glycerol 3-phosphate + H2O => Glycerol 3-phosphate + 2 H+ + octadecenoate (n-C18:1) in the cytosol. Lysophospholipase L2 (2-acylglycerophosphotidate, n-C18:1) (EC 3.1.1.5), encoded by ECMP0215612_RS23180 or WP_000487654.1.
- 2-Acyl-sn-glycero-3-phosphoethanolamine (n-C12:0) + H2O => laurate + sn-Glycero-3-phosphoethanolamine + H+ in the cytosol. Lysophospholipase L2 (2-acylglycerophosphoethanolamine, n-C12:0) (EC 3.1.1.5), encoded by WP_000487654.1 or ECMP0215612_RS23180.
- 2-Acyl-sn-glycero-3-phosphoethanolamine (n-C14:0) + H2O => sn-Glycero-3-phosphoethanolamine + H+ + tetradecanoate (n-C14:0) in the cytosol. Lysophospholipase L2 (2-acylglycerophosphoethanolamine, n-C14:0) (EC 3.1.1.5), encoded by ECMP0215612_RS23180 or WP_000487654.1.
- 2-Acyl-sn-glycero-3-phosphoethanolamine (n-C14:1) + H2O => sn-Glycero-3-phosphoethanolamine + H+ + tetradecenoate (n-C14:1) in the cytosol. Lysophospholipase L2 (2-acylglycerophosphoethanolamine, n-C14:1) (EC 3.1.1.5), encoded by WP_000487654.1 or ECMP0215612_RS23180.
- 2-Acyl-sn-glycero-3-phosphoethanolamine (n-C16:0) + H2O => sn-Glycero-3-phosphoethanolamine + H+ + Hexadecanoate (n-C16:0) in the cytosol. Lysophospholipase L2 (2-acylglycerophosphoethanolamine, n-C16:0) (EC 3.1.1.5), encoded by ECMP0215612_RS23180 or WP_000487654.1.
- 2-Acyl-sn-glycero-3-phosphoethanolamine (n-C16:1) + H2O => sn-Glycero-3-phosphoethanolamine + H+ + Hexadecenoate (n-C16:1) in the cytosol. Lysophospholipase L2 (2-acylglycerophosphoethanolamine, n-C16:1) (EC 3.1.1.5), encoded by WP_000487654.1 or ECMP0215612_RS23180.
- 2-Acyl-sn-glycero-3-phosphoethanolamine (n-C18:0) + H2O => sn-Glycero-3-phosphoethanolamine + H+ + octadecanoate (n-C18:0) in the cytosol. Lysophospholipase L2 (2-acylglycerophosphoethanolamine, n-C18:0) (EC 3.1.1.5), encoded by ECMP0215612_RS23180 or WP_000487654.1.
- 2-Acyl-sn-glycero-3-phosphoethanolamine (n-C18:1) + H2O => sn-Glycero-3-phosphoethanolamine + H+ + octadecenoate (n-C18:1) in the cytosol. Lysophospholipase L2 (2-acylglycerophosphoethanolamine, n-C18:1) (EC 3.1.1.5), encoded by WP_000487654.1 or ECMP0215612_RS23180.
- 2-Acyl-sn-glycero-3-phosphoglycerol (n-C12:0) + H2O => laurate + Glycerophosphoglycerol + H+ in the cytosol. Lysophospholipase L2 (2-acylglycerophosphoglycerol, n-C12:0) (EC 3.1.1.5), encoded by ECMP0215612_RS23180 or WP_000487654.1.
- 2-Acyl-sn-glycero-3-phosphoglycerol (n-C14:0) + H2O => Glycerophosphoglycerol + H+ + tetradecanoate (n-C14:0) in the cytosol. Lysophospholipase L2 (2-acylglycerophosphoglycerol, n-C14:0) (EC 3.1.1.5), encoded by WP_000487654.1 or ECMP0215612_RS23180.
- 2-Acyl-sn-glycero-3-phosphoglycerol (n-C14:1) + H2O => Glycerophosphoglycerol + H+ + tetradecenoate (n-C14:1) in the cytosol. Lysophospholipase L2 (2-acylglycerophosphoglycerol, n-C14:1) (EC 3.1.1.5), encoded by ECMP0215612_RS23180 or WP_000487654.1.
- 2-Acyl-sn-glycero-3-phosphoglycerol (n-C16:0) + H2O => Glycerophosphoglycerol + H+ + Hexadecanoate (n-C16:0) in the cytosol. Lysophospholipase L2 (2-acylglycerophosphoglycerol, n-C16:0) (EC 3.1.1.5), encoded by ECMP0215612_RS23180 or WP_000487654.1.
- 2-Acyl-sn-glycero-3-phosphoglycerol (n-C16:1) + H2O => Glycerophosphoglycerol + H+ + Hexadecenoate (n-C16:1) in the cytosol. Lysophospholipase L2 (2-acylglycerophosphoglycerol, n-C16:1) (EC 3.1.1.5), encoded by WP_000487654.1 or ECMP0215612_RS23180.
- 2-Acyl-sn-glycero-3-phosphoglycerol (n-C18:0) + H2O => Glycerophosphoglycerol + H+ + octadecanoate (n-C18:0) in the cytosol. Lysophospholipase L2 (2-acylglycerophosphoglycerol, n-C18:0) (EC 3.1.1.5), encoded by ECMP0215612_RS23180 or WP_000487654.1.
- 2-Acyl-sn-glycero-3-phosphoglycerol (n-C18:1) + H2O => Glycerophosphoglycerol + H+ + octadecenoate (n-C18:1) in the cytosol. Lysophospholipase L2 (2-acylglycerophosphoglycerol, n-C18:1) (EC 3.1.1.5), encoded by ECMP0215612_RS23180 or WP_000487654.1.
- H2O + Serine phosphoethanolamine <=> O-phosphonatoethanaminium(1-) + H+ + L-serine in the cytosol. Serine-phosphoethanolamine ethanolaminephosphohydrolase, encoded by ECMP0215612_RS18915.
- CTP + O-phosphonatoethanaminium(1-) + H+ => CDP-ethanolamine(1-) + Diphosphate in the cytosol. Phosphoethanolamine Cytidyltransferase (EC 2.7.7.14), encoded by ECMP0215612_RS05505.
- 1-alkyl 2-acylglycerol + CDP-ethanolamine(1-) + H+ => 1-alkyl 2-acylglycerol 3-phosphoethanolamine + CMP + H2O in the cytosol. Alkyl Acylglycerol Phosphoethanolamine Transferase, encoded by WP_000964131.1 or ECMP0215612_RS02400.
- S-Adenosyl-L-methionine + O-phosphonatoethanaminium(1-) <=> N-methylethanolaminium phosphate(1-) + S-Adenosyl-L-homocysteine + H+ in the cytosol. S-Adenosyl-L-Methionine:Ethanolamine-Phosphate N-Methyltransferase (EC 2.1.1.103), encoded by WP_000139051.1.
- N-methylethanolaminium phosphate(1-) + CTP + H+ <=> CDP-N-methylethanolamine + Diphosphate in the cytosol. CTP:N-methylethanolamine-phosphate cytidylyltransferase, encoded by WP_000246138.1 or ECMP0215612_RS17455.

Subsystem: Glycerophospholipid metabolism